AGORA2 Escherichia coli BCE032 MS 12: Fructose and mannose metabolism
Organism: Escherichia coli BCE032 MS 12
26 reactions and 47 genes.

1. D-Fructose 2-phosphate phosphatase
   beta-D-Fructose 2-phosphate + H2O <=> D-Fructose + H+ + phosphate  (cytosol)
   Genes: WP_001299673.1

2. Hexokinase (D-Fructose:ATP), EC 2.7.1.1, 2.7.1.4
   ATP + D-Fructose => ADP + D-Fructose 6-phosphate + H+  (cytosol)

3. ADP:D-fructose-6-phosphate 1-phosphotransferase
   ADP + D-Fructose 6-phosphate <=> AMP + D-Fructose 1,6-bisphosphate + H+  (cytosol)
   Genes: ECBCE032MS12_RS20750 or WP_000621647.1 or WP_001300603.1 or ECBCE032MS12_RS25925

4. mannitol-1-phosphate 5-dehydrogenase, EC 1.1.1.17
   D-Mannitol 1-phosphate + NAD+ <=> D-Fructose 6-phosphate + H+ + NADH  (cytosol)
   Genes: (WP_071597438.1 or WP_000645420.1 or ECBCE032MS12_RS19830 or WP_071525045.1) or (WP_071525045.1 or ECBCE032MS12_RS19830 or WP_000645420.1 or WP_071597438.1)

5. Mannose-6-Phosphate Isomerase, EC 5.3.1.8
   D-Mannose 6-phosphate <=> D-Fructose 6-phosphate  (cytosol)
   Genes: ECBCE032MS12_RS25430 or ECBCE032MS12_RS08625 or ECBCE032MS12_RS11205 or WP_001170664.1

6. sorbitol-6-phosphate dehydrogenase, EC 1.1.1.140
   NAD+ + D-Sorbitol 6-phosphate <=> D-Fructose 6-phosphate + H+ + NADH  (cytosol)
   Genes: ECBCE032MS12_RS14695 or ECBCE032MS12_RS14695

7. Ketohexokinase, EC 2.7.1.3
   ATP + D-Fructose => ADP + D-Fructose 1-phosphate + H+  (cytosol)
   Genes: ECBCE032MS12_RS22050

8. D-Fructose 1-Phosphate D-Glyceraldehyde-3-Phosphate-Lyase, EC 4.1.2.13
   D-Fructose 1-phosphate <=> Dihydroxyacetone phosphate + D-Glyceraldehyde  (cytosol)
   Genes: ECBCE032MS12_RS15800 or WP_000440781.1

9. L-fuculose 1-phosphate aldolase, EC 4.1.2.17
   L-Fuculose 1-phosphate <=> Dihydroxyacetone phosphate + (S)-lactaldehyde  (cytosol)
   Genes: ECBCE032MS12_RS15210 or ECBCE032MS12_RS17280

10. Triokinase, EC 2.7.1.28
   ATP + D-Glyceraldehyde => ADP + Glyceraldehyde 3-phosphate + H+  (cytosol)
   Genes: WP_000706355.1 or ECBCE032MS12_RS02715

11. D-mannitol dehydrogenase, EC 1.1.1.67, 1.1.1.11
   D-Mannitol + NAD+ <=> D-Fructose + H+ + NADH  (cytosol)
   Genes: WP_001005232.1 or ECBCE032MS12_RS11400

12. xylose isomerase, EC 5.3.1.5
   D-glucose <=> D-Fructose  (cytosol)
   Genes: (WP_001149581.1 or ECBCE032MS12_RS19610) or (ECBCE032MS12_RS22165 or WP_000789986.1)

13. ATP:erythritol 4-phosphotransferase
   ATP + Erythritol <=> ADP + D-Erythritol 4-phosphate  (cytosol)
   Genes: WP_000136788.1 or ECBCE032MS12_RS21615

14. Fructose-2, 6-Bisphosphate 2-Phosphatase, EC 3.1.3.46
   beta-D-fructofuranose 2,6-bisphosphate(4-) + H2O => D-Fructose 6-phosphate + phosphate  (cytosol)
   Genes: ECBCE032MS12_RS02565

15. L-fucose isomerase, EC 5.3.1.25
   L-fucose <=> L-fuculose  (cytosol)
   Genes: ECBCE032MS12_RS15230 or WP_001394714.1

16. L-fuculokinase, EC 2.7.1.51
   ATP + L-fuculose => ADP + L-Fuculose 1-phosphate + H+  (cytosol)
   Genes: (WP_001394715.1 or ECBCE032MS12_RS15235) or WP_001171693.1

17. Fucokinase, EC 2.7.1.52
   ATP + L-fucose => ADP + L-Fucose 1-phosphate + H+  (cytosol)
   Genes: ECBCE032MS12_RS11820 or WP_000091263.1

18. Hexokinase (D-Mannose:ATP), EC 2.7.1.1, 2.7.1.7
   ATP + D-Mannose => ADP + H+ + D-Mannose 6-phosphate  (cytosol)

19. Phosphomannomutase, EC 5.4.2.8
   D-Mannose 1-phosphate <=> D-Mannose 6-phosphate  (cytosol)
   Genes: ECBCE032MS12_RS11160 or ECBCE032MS12_RS25640

20. Mannose-1-Phosphate Guanylyltransferase (GDP), EC 2.7.7.22
   GDP + H+ + D-Mannose 1-phosphate => GDP-alpha-D-mannose(2-) + phosphate  (cytosol)
   Genes: (ECBCE032MS12_RS11205 or ECBCE032MS12_RS25430) or (ECBCE032MS12_RS11205 or ECBCE032MS12_RS25430)

21. GDP-D-Mannose Dehydratase, EC 4.2.1.47
   GDP-alpha-D-mannose(2-) => GDP-4-dehydro-6-deoxy-alpha-D-mannose(2-) + H2O  (cytosol)
   Genes: ECBCE032MS12_RS11225 or WP_000048190.1

22. GDP-L-Fucose Synthase, EC 1.1.1.271
   GDP-4-dehydro-6-deoxy-alpha-D-mannose(2-) + H+ + NADPH => GDP-L-fucose(2-) + NADP+  (cytosol)
   Genes: ECBCE032MS12_RS11220

23. Alpha-galactosidase (EC 3.2.1.22)
   H2O + mannotriose (beta-1,4) <=> D-Galactose + Melibiose  (cytosol)
   Genes: ECBCE032MS12_RS22685

24. mannitol 1 phosphatase
   H2O + D-Mannitol 1-phosphate => D-Mannitol + phosphate  (cytosol)
   Genes: ECBCE032MS12_RS05205

25. rhamnulokinase, EC 2.7.1.5
   ATP + L-Rhamnulose => ADP + H+ + L-Rhamnulose 1-phosphate  (cytosol)
   Genes: ECBCE032MS12_RS21500

26. salicylaldehyde:NAD+ oxidoreductase
   H2O + NAD+ + Salicylaldehyde <=> 2 H+ + NADH + Salicylic acid, o-Hydroxybenzoic acid  (cytosol)
   Genes: WP_000799956.1 or ECBCE032MS12_RS18780